One subsystem of B_fragilis_NCTC9343 (cumbof/muODE), a genome-scale metabolic model of an organism or community that the file does not name: 4 reactions and 4 genes.

1. ATP:acetate phosphotransferase, EC 2.7.2.1
   ATP + Acetate <-> ADP + Acetylphosphate  (cytosol)
   Genes: NC_003228_3_2135 or NC_003228_3_403

2. ATP:propanoate phosphotransferase, EC 2.7.2.15, 2.7.2.1
   ATP + Propionate <-> ADP + Propionyl phosphate  (cytosol)
   Genes: NC_003228_3_2135 or NC_003228_3_403

3. 5-Formiminotetrahydrofolate ammonia-lyase (cyclizing), EC 4.3.1.4
   2 H+ + 5-Formiminotetrahydrofolate -> NH3 + 5-10-Methenyltetrahydrofolate  (cytosol)
   Genes: NC_003228_3_3894

4. 5,10-Methenyltetrahydrofolate 5-hydrolase(decyclizing), EC 3.5.4.9
   H2O + 5-10-Methenyltetrahydrofolate <-> H+ + 10-Formyltetrahydrofolate  (cytosol)
   Genes: NC_003228_3_2989

Subsystem: purine nucleobases degradation I (anaerobic)